Amino sugar and nucleotide sugar metabolism in Synechococcus sp. KORDI-52
Subsystem of KBase model GCF_000737595.1, a genome-scale metabolic model of Synechococcus sp. KORDI-52. It holds 15 reactions and 15 genes.
The model file names no subsystems; reactions are grouped by the subsystem or pathway that their identifiers have in BiGG, VMH, KEGG or MetaCyc, so a group may be only a fragment of its pathway.

- H2O + N-Acetyl-D-glucosamine 6-phosphate ⇌ Acetate + D-Glucosamine phosphate in the cytosol. N-Acetyl-D-glucosamine-6-phosphate amidohydrolase (EC 3.5.1.25), encoded by KR52_RS03785.
- H2O + D-Glucosamine phosphate → NH3 + D-fructose-6-phosphate in the cytosol. D-glucosamine-6-phosphate aminohydrolase (ketol isomerizing) (EC 3.5.99.6), encoded by KR52_RS05145.
- D-Glucosamine1-phosphate ⇌ D-Glucosamine phosphate in the cytosol. D-Glucosamine 1-phosphate 1,6-phosphomutase (EC 5.4.2.10), encoded by KR52_RS01300 and KR52_RS01055.
- N-Acetyl-D-glucosamine 6-phosphate ⇌ N-Acetylmannosamine 6-phosphate in the cytosol. N-Acetyl-D-glucosamine 6-phosphate 2-epimerase (EC 5.1.3.9), encoded by KR52_RS12690.
- ATP + N-Acetyl-D-mannosamine ⇌ ADP + H+ + N-Acetylmannosamine 6-phosphate in the cytosol. ATP:N-acyl-D-mannosamine 6-phosphotransferase (EC 2.7.1.60), encoded by KR52_RS10805.
- NADP + UDP-MurNAc ⇌ NADPH + H+ + UDP-N-acetylglucosamine enolpyruvate in the cytosol. UDP-N-acetylmuramate:NADP+ oxidoreductase (EC 1.1.1.158, 1.3.1.98), encoded by KR52_RS02265.
- UDP-N-acetylglucosamine + Phosphoenolpyruvate ⇌ Phosphate + UDP-N-acetylglucosamine enolpyruvate in the cytosol. Phosphoenolpyruvate:UDP-N-acetyl-D-glucosamine 1-carboxyvinyl-transferase (EC 2.5.1.7), encoded by KR52_RS11505.
- H2O + Chitobiose → 2 N-Acetyl-D-glucosamine in the cytosol. chitobiose N-acetylglucosaminohydrolase (EC 3.2.1.52), encoded by KR52_RS04160.
- Acetyl-CoA + D-Glucosamine1-phosphate → CoA + H+ + N-Acetyl-D-glucosamine1-phosphate in the cytosol. Acetyl-CoA:D-glucosamine-1-phosphate N-acetyltransferase (EC 2.3.1.157), encoded by KR52_RS10090.
- UTP + N-Acetyl-D-glucosamine1-phosphate ⇌ PPi + UDP-N-acetylglucosamine in the cytosol. UTP:N-acetyl-alpha-D-glucosamine-1-phosphate uridylyltransferase (EC 2.7.7.23), encoded by KR52_RS10090.
- H2O + UDP-N-acetylglucosamine → UDP + N-Acetyl-D-mannosamine in the cytosol. UDP-N-acetyl-D-glucosamine 2-epimerase (EC 3.2.1.183, 5.1.3.14), encoded by KR52_RS12570.
- H2O + Phosphoenolpyruvate + N-Acetyl-D-mannosamine → Phosphate + Neu5Ac in the cytosol. phosphoenolpyruvate:N-acetyl-D-mannosamine C-(1-carboxyvinyl)transferase (phosphate-hydrolysing, 2-carboxy-2-oxoethyl-forming) (EC 2.5.1.56, 4.1.3.19), encoded by KR52_RS04750.
- CTP + Neu5Ac → PPi + H+ + CMP-N-acetylneuraminate in the cytosol. CTP:N-acetylneuraminate cytidylyltransferase (EC 2.7.7.43), encoded by KR52_RS04770.
- UDP-N-acetylglucosamine ⇌ UDP-N-acetyl-D-galactosamine in the cytosol. UDP-N-acetyl-D-glucosamine 4-epimerase (EC 5.1.3.2, 5.1.3.7), encoded by KR52_RS13580 and KR52_RS01510.
- UDP-N-acetylglucosamine ⇌ UDP-N-acetyl-D-mannosamine in the cytosol. UDP-N-acetyl-D-glucosamine 2-epimerase (EC 5.1.3.14), encoded by KR52_RS12570.

Genes: KR52_RS04770, KR52_RS12570, KR52_RS13580, KR52_RS01510, KR52_RS03785, KR52_RS04750, KR52_RS10805, KR52_RS05145, KR52_RS12690, KR52_RS02265, KR52_RS11505, KR52_RS04160, KR52_RS10090, KR52_RS01300, KR52_RS01055